Model Exported from COBRA Toolbox (emilpaulitz/PCM): MetaCyc:methylerythritol phosphate pathway II
Organism: an organism or community that the file does not name
14 reactions and 7 genes.

- Adenosine 5-triphosphate + 4-Cytidine_5-diphospho-2-C-methyl-D-erythritol + 0.487235 prot_G00489 -> Adenosine 5-diphosphate + H+, proton + 2-Phospho-4-cytidine_5-diphospho-2-C-methyl-D-erythritol in the chloroplast. CDP-ME_kinase (EC 2.7.1.148), encoded by ATws_4_2G26090.
- NADPH + H+, proton + 1-Deoxy-D-xylulose_5-phosphate + 2.72885 prot_G01538 -> NADP+ + 2-C-Methyl-D-erythritol_4-phosphate in the chloroplast. 1-deoxy-D-xylulose-5-phosphate_isomeroreductase (reversible) (EC 1.1.1.267), encoded by ATws_4_5G61160.
- NADP+ + 2-C-Methyl-D-erythritol_4-phosphate + 2.72885 prot_G01538 -> NADPH + H+, proton + 1-Deoxy-D-xylulose_5-phosphate in the chloroplast. 1-deoxy-D-xylulose-5-phosphate_isomeroreductase (EC 1.1.1.267), encoded by ATws_4_5G61160.
- Pyruvate + H+, proton + Glyceraldehyde 3-phosphate + 33.4733 prot_G01051 -> 1-Deoxy-D-xylulose_5-phosphate + CO2, carbon dioxide in the chloroplast. 1-deoxy-D-xylulose-5-phosphate_synthase (EC 2.2.1.7), encoded by ATws_4_4G19290.
- H+, proton + 2 Reduced ferredoxin + 2-C-Methyl-D-erythritol 2 4-cyclodiphosphate + 0.447296 prot_standard -> H2O, water + 2 Oxidized ferredoxin + [PR0101] 1-Hydroxy-2-methyl-2-butenyl_4-diphosphate in the chloroplast. (E)-4-hydroxy-3-methylbut-2-enyl-diphosphate synthase (EC 1.17.7.1), no gene assigned.
- 2 H+, proton + 2 Reduced ferredoxin + [PR0101] 1-Hydroxy-2-methyl-2-butenyl_4-diphosphate + 3.32973 prot_G01122 -> H2O, water + [PR0101] Isopentenyl_diphosphate + 2 Oxidized ferredoxin in the chloroplast. isopentenyl-diphosphate:ferredoxin oxidoreductase (EC 1.17.7.4), encoded by ATws_4_4G41660.
- [PR0101] Isopentenyl_diphosphate + 0.000255203 prot_G00733 -> Dimethylallyl_diphosphate in the chloroplast. isopentenyl-diphosphate Delta3-Delta2-isomerase (EC 5.3.3.2), encoded by ATws_4_3G11870.
- Dimethylallyl_diphosphate + 0.000255203 prot_G00733 -> [PR0101] Isopentenyl_diphosphate in the chloroplast. isopentenyl-diphosphate Delta3-Delta2-isomerase (reversible) (EC 5.3.3.2), encoded by ATws_4_3G11870.
- [PR0101] Isopentenyl_diphosphate + 0.000260303 prot_G01229 -> Dimethylallyl_diphosphate in the chloroplast. isopentenyl-diphosphate Delta3-Delta2-isomerase (EC 5.3.3.2), encoded by ATws_4_5G24060.
- Dimethylallyl_diphosphate + 0.000260303 prot_G01229 -> [PR0101] Isopentenyl_diphosphate in the chloroplast. isopentenyl-diphosphate Delta3-Delta2-isomerase (reversible) (EC 5.3.3.2), encoded by ATws_4_5G24060.
- 2 H+, proton + 2 Reduced ferredoxin + [PR0101] 1-Hydroxy-2-methyl-2-butenyl_4-diphosphate + 3.32973 prot_G01122 -> H2O, water + 2 Oxidized ferredoxin + Dimethylallyl_diphosphate in the chloroplast. dimethylallyl diphosphate:ferredoxin oxidoreductase (EC 1.17.7.4), encoded by ATws_4_4G41660.
- H+, proton + 2-C-Methyl-D-erythritol_4-phosphate + Cytidine triphosphate + 0.447296 prot_standard -> Diphosphate, Pyrophosphate + 4-Cytidine_5-diphospho-2-C-methyl-D-erythritol in the chloroplast. 2-C-methyl-D-erythritol 4-phosphate cytidylyltransferase (EC 2.7.7.60), no gene assigned.
- Diphosphate, Pyrophosphate + 4-Cytidine_5-diphospho-2-C-methyl-D-erythritol + 0.447296 prot_standard -> H+, proton + 2-C-Methyl-D-erythritol_4-phosphate + Cytidine triphosphate in the chloroplast. 2-C-methyl-D-erythritol_4-phosphate_cytidylyltransferase (reversible) (EC 2.7.7.60), no gene assigned.
- 2-Phospho-4-cytidine_5-diphospho-2-C-methyl-D-erythritol + 2.29444 prot_G00145 -> 2-C-Methyl-D-erythritol 2 4-cyclodiphosphate + Cytidine 5-monophosphate in the chloroplast. 2-Phospho-4-(cytidine 5'-diphospho)-2-C-methyl-D-erythritol CMP-lyase (cyclizing) (EC 4.6.1.12), encoded by ATws_4_1G57230.

Genes: ATws_4_2G26090, ATws_4_5G61160, ATws_4_4G19290, ATws_4_3G11870, ATws_4_5G24060, ATws_4_1G57230, ATws_4_4G41660